Model_Day (LucianaMartins26/DielModels): Reactions with no subsystem (part 8 of 10)
Organism: Arabidopsis thaliana
1461 reactions and 1378 genes.

- Homogentisate Day + Oxygen_c Day -> 4-Maleylacetoacetate Day in the cytosol Day. homogentisate 1,2-dioxygenase, no gene assigned.
- 2 3-Hydroxyanthranilate Day + 2 Oxygen_c Day -> Cinnavalininate Day + 2 H2O2 Day in the cytosol Day. catalase 3 (SEN2), encoded by CAT3 [AT1G20620] or CAT1 [AT1G20630] or CAT2 [AT4G35090].
- Coproporphyrinogen III Day + Oxygen_c Day -> 2 CO2_c Day + 2 H2O_c Day + Protoporphyrinogen IX Day in the cytosol Day. coproporphyrinogen III oxidase, putative / coproporphyrinogenase, putative / coprogen oxidase, putative, encoded by LIN2 [AT1G03475].
- 3 Oxygen_c Day + 2 Protoporphyrinogen IX Day -> 6 H2O_c Day + 2 Protoporphyrin Day in the cytosol Day. protoporphyrinogen oxidase (PPOX), encoded by PPOX [AT4G01690] or HEMG2 [AT5G14220].
- Fe2+ Day + Protoporphyrin Day -> 2 H+_c Day + Heme Day in the cytosol Day. ferrochelatase II, encoded by FC1 [AT5G26030].
- Heme Day -> Heme O Day in the cytosol Day. COX10 (CYTOCHROME C OXIDASE 10); prenyltransferase, encoded by COX10 [AT2G44520].
- Heme O Day -> Heme A Day in the cytosol Day. COX15 (CYTOCHROME C OXIDASE 15)  [SP:Q9FKT8_ARATH], encoded by COX15 [AT5G56090].
- N-Methylputrescine Day + Oxygen_c Day -> 1-Methylpyrrolinium Day + H2O2 Day + NH3_c Day in the cytosol Day. copper amine oxidase, putative, encoded by AT2G42490 or AT3G43670 or AO1 [AT4G14940].
- 2-Hexaprenyl-6-methoxyphenol Day + Oxygen_c Day -> 2-Hexaprenyl-6-methoxy-1,4-benzoquinone Day + H2O_c Day in the cytosol Day. monooxygenase family protein, encoded by CYP98A8 [AT1G74540] or CYP98A9 [AT1G74550] or CYP98A3 [AT2G40890] or AT3G24200 or DWF4 [AT3G50660] or BETA-OHASE 1 [AT4G25700] or BETA-OHASE 2 [AT5G52570].
- 2-Hexaprenyl-6-methoxy-1,4-benzoquinone Day + S-Adenosyl-L-methionine Day -> 2-Hexaprenyl-3-methyl-6-methoxy-1,4-benzoquinone Day + S-Adenosyl-L-homocysteine Day in the cytosol Day. UbiE/COQ5 methyltransferase family, encoded by AT1G50000 or PRMT1A [AT2G19670] or DIM1A [AT2G47420] or AT3G13180 or PRMT6 [AT3G20020] or AT3G27180 or PRMT7 [AT4G16570] or PRMT11 [AT4G29510] or AT5G57300 or DIM1B [AT5G66360].
- 1,1,1-Trichloro-2,2-bis(4-chlorophenyl)ethane Day + Oxygen_c Day -> cis-2,3-Dihydrodiol 1,1,1-Trichloro-2,2-bis(4'-chlorophenyl)ethane Day in the cytosol Day. omega-3 fatty acid desaturase, chloroplast (FAD7) (FADD), encoded by PDS3 [AT4G14210].
- Dodecanoyl-[acyl-carrier protein] Day + Malonyl-[acyl-carrier protein] Day -> 3-Oxotetradecanoyl-[acp] Day + CO2_c Day in the cytosol Day. 3-oxoacyl-[acyl-carrier-protein] synthase III, chloroplast / beta-ketoacyl-ACP synthase III / 3-ketoacyl-acyl carrier protein synthase III (KAS III), encoded by KAS III [AT1G62640] or AT2G04540.
- Butyryl-[acp] Day + Malonyl-[acyl-carrier protein] Day -> 3-Oxohexanoyl-[acp] Day + CO2_c Day in the cytosol Day. 3-oxoacyl-[acyl-carrier-protein] synthase III, chloroplast / beta-ketoacyl-ACP synthase III / 3-ketoacyl-acyl carrier protein synthase III (KAS III), encoded by KAS III [AT1G62640] or AT2G04540.
- Hexanoyl-[acp] Day + Malonyl-[acyl-carrier protein] Day -> 3-Oxooctanoyl-[acp] Day + CO2_c Day in the cytosol Day. 3-oxoacyl-[acyl-carrier-protein] synthase III, chloroplast / beta-ketoacyl-ACP synthase III / 3-ketoacyl-acyl carrier protein synthase III (KAS III), encoded by KAS III [AT1G62640] or AT2G04540.
- Malonyl-[acyl-carrier protein] Day + Octanoyl-[acp] Day -> 3-Oxodecanoyl-[acp] Day + CO2_c Day in the cytosol Day. 3-oxoacyl-[acyl-carrier-protein] synthase III, chloroplast / beta-ketoacyl-ACP synthase III / 3-ketoacyl-acyl carrier protein synthase III (KAS III), encoded by KAS III [AT1G62640] or AT2G04540.
- Decanoyl-[acp] Day + Malonyl-[acyl-carrier protein] Day -> 3-Oxododecanoyl-[acp] Day + CO2_c Day in the cytosol Day. 3-oxoacyl-[acyl-carrier-protein] synthase III, chloroplast / beta-ketoacyl-ACP synthase III / 3-ketoacyl-acyl carrier protein synthase III (KAS III), encoded by KAS III [AT1G62640] or AT2G04540.
- Malonyl-[acyl-carrier protein] Day + Tetradecanoyl-[acp] Day -> 3-Oxohexadecanoyl-[acp] Day + CO2_c Day in the cytosol Day. 3-oxoacyl-[acyl-carrier-protein] synthase III, chloroplast / beta-ketoacyl-ACP synthase III / 3-ketoacyl-acyl carrier protein synthase III (KAS III), encoded by KAS III [AT1G62640] or AT2G04540.
- Hexadecanoyl-[acp] Day + Malonyl-[acyl-carrier protein] Day -> 3-Oxostearoyl-[acp] Day + CO2_c Day in the cytosol Day. FAB1 (FATTY ACID BIOSYNTHESIS 1); fatty-acid synthase, encoded by FAB1 [AT1G74960] or AT2G04540.
- p-Coumaroyl-CoA Day -> Isoliquiritigenin Day in the cytosol Day. chalcone and stilbene synthase family protein, encoded by AT1G74470 or AT1G75280 or CER10 [AT3G55360] or PRR2 [AT4G13660].
- Isoliquiritigenin Day <-> Liquiritigenin Day in the cytosol Day. chalcone-flavanone isomerase / chalcone isomerase (CHI), encoded by TT5 [AT3G55120] or AT5G66220.
- p-Coumaroyl-CoA Day -> Caffeoyl-CoA Day in the cytosol Day. CYP98A8 (cytochrome P450, family 98, subfamily A, polypeptide 8); oxygen binding, encoded by CYP98A8 [AT1G74540] or CYP98A9 [AT1G74550] or CYP98A3 [AT2G40890].
- ATP_c Day + L-Isoleucine Day + tRNA(Ile)_c Day -> AMP_c Day + L-Isoleucyl-tRNA(Ile)_c Day + Pyrophosphate_c Day in the cytosol Day. isoleucyl-tRNA synthetase, putative / isoleucine--tRNA ligase, putative, encoded by AT4G10320.
- UDP-N-acetyl-D-glucosamine Day + Undecaprenyl-diphospho-N-acetylmuramoyl-L-alanyl-D-glutamyl-meso-2,6-diaminopimeloyl-D-alanyl-D-alanine Day -> UDP Day + Undecaprenyl-diphospho-N-acetylmuramoyl-(N-acetylglucosamine)-L-alanyl-D-glutamyl-meso-2,6-diaminopimeloyl-D-alanyl-D-alanine Day in the cytosol Day. glycosyl transferase family 28 protein, encoded by AT1G73740.
- CTP_c Day + (2-Aminoethyl)phosphonate Day -> CMP-2-aminoethylphosphonate Day + Pyrophosphate_c Day in the cytosol Day. ethanolamine-phosphate cytidylyltransferase, putative / phosphorylethanolamine transferase, putative / CTP:phosphoethanolamine cytidylyltransferase, putative, encoded by PECT1 [AT2G38670].
- CMP-2-aminoethylphosphonate Day + Diacylglycerol Day -> CMP Day + Diacylglyceryl-2-aminoethylphosphonate Day in the cytosol Day. aminoalcoholphosphotransferase (AAPT1), encoded by AAPT1 [AT1G13560].
- Chorismate Day <-> Prephenate Day in the cytosol Day. chorismate mutase, putative, encoded by CM3 [AT1G69370] or CM1 [AT3G29200] or CM2 [AT5G10870].
- Prephenate Day -> CO2_c Day + H2O_c Day + Phenylpyruvate Day in the cytosol Day. Prephenate hydro-lyase (decarboxylating), no gene assigned.
- Chorismate Day <-> Isochorismate Day in the cytosol Day. isochorismate synthase 1 (ICS1) / isochorismate mutase, no gene assigned.
- Chorismate Day + L-Glutamine_c Day -> 4-Amino-4-deoxychorismate Day + L-Glutamate_c Day in the cytosol Day. aminodeoxychorismate synthase, encoded by emb1997 [AT2G28880].
- 4-Amino-4-deoxychorismate Day -> 4-Aminobenzoate Day + Pyruvate_c Day in the cytosol Day. aminodeoxychorismate lyase, encoded by ADCL [AT5G57850].
- 2-Amino-7,8-dihydro-4-hydroxy-6-(diphosphooxymethyl)pteridine Day + 4-Aminobenzoate Day -> Dihydropteroate Day + Pyrophosphate_c Day in the cytosol Day. R03066_c_Day, no gene assigned.
- ATP_c Day + Riboflavin_c Day -> ADP_c Day + FMN Day in the cytosol Day. riboflavin kinase/FAD synthetase family protein, encoded by FMN/FHY [AT4G21470].
- ATP_c Day + (R)-Pantoate Day + beta-Alanine Day -> AMP_c Day + Pantothenate Day + Pyrophosphate_c Day in the cytosol Day. pantoate-beta-alanine ligase, encoded by PANC [AT5G48840].
- 5-FU Day + 5-Phospho-alpha-D-ribose 1-diphosphate Day -> 5-Fluorouridine monophosphate Day + Pyrophosphate_c Day in the cytosol Day. uridine 5'-monophosphate synthase / UMP synthase (PYRE-F) (UMPS), encoded by AT3G54470.
- 5-Phospho-alpha-D-ribose 1-diphosphate Day + 6-Mercaptopurin Day -> 6-Thioinosine 5'-monophosphate Day + Pyrophosphate_c Day in the cytosol Day. phosphoribosyltransferase family protein, encoded by HGPT [AT1G71750].
- 5-Phospho-alpha-D-ribose 1-diphosphate Day + 6-Methylmercaptopurine Day -> 6-Methylthiopurine 5'-monophosphate ribonucleotide Day + Pyrophosphate_c Day in the cytosol Day. phosphoribosyltransferase family protein, encoded by HGPT [AT1G71750].
- 5-Phospho-alpha-D-ribose 1-diphosphate Day + Thioguanine Day -> 6-Thioguanosine monophosphate Day + Pyrophosphate_c Day in the cytosol Day. phosphoribosyltransferase family protein, encoded by HGPT [AT1G71750].
- 2-(alpha-Hydroxyethyl)thiamine diphosphate Day + Lipoamide Day -> S-Acetyldihydrolipoamide Day + Thiamin diphosphate_c Day in the cytosol Day. pyruvate dehydrogenase E1 component alpha subunit, chloroplast, encoded by PDH-E1 ALPHA [AT1G01090] or IAR4 [AT1G24180] or PDH-E1 BETA [AT1G30120] or E1 ALPHA [AT1G59900] or AT2G34590 or MAB1 [AT5G50850].
- (S)-2-Aceto-2-hydroxybutanoate Day <-> (R)-3-Hydroxy-3-methyl-2-oxopentanoate Day in the cytosol Day. ketol-acid reductoisomerase, no gene assigned.
- 7 Isopentenyl diphosphate Day + trans,trans,cis-Geranylgeranyl diphosphate Day -> 7 Pyrophosphate_c Day + di-trans,poly-cis-Undecaprenyl diphosphate Day in the cytosol Day. dehydrodolichyl diphosphate synthase / DEDOL-PP synthase (DPS), encoded by CPT [AT2G23410] or cPT4 [AT5G58770].
- UDP-glucose Day <-> UDP-D-galactose Day in the cytosol Day. UDP-glucose 4-epimerase / UDP-galactose 4-epimerase / Galactowaldenase, encoded by UGE1 [AT1G12780] or MUR4 [AT1G30620] or UGE3 [AT1G63180] or RHD1 [AT1G64440] or MEE25 [AT2G34850] or UGE2 [AT4G23920].
- 3-D-Glucosyl-1,2-diacylglycerol Day + UDP-glucose Day -> Diglucosyl-diacylglycerol Day + UDP Day in the cytosol Day. xyloglucan fucosyltransferase, putative (FUT7), encoded by CALS1 [AT1G05570] or AT1G11880 or AT1G14070 or FUT6 [AT1G14080] or EBS3 [AT1G16900] or EBS1 [AT1G71220] or FUT13 [AT1G71990] or AT1G78800 or FUT2 [AT2G03210] or CALS5 [AT2G13680] or FUT10 [AT2G15350] or FUT5 [AT2G15370] or LEW3 [AT2G40190] or AT2G44660 or GAUT9 [AT3G02350] or QUA1 [AT3G25140] or SQD2 [AT5G01220] or ALG10 [AT5G02410] or AT5G14850 or PNT1 [AT5G22130] or AT5G38460.
- HSO3- Day + UDP-glucose Day -> H2O_c Day + UDP-6-sulfoquinovose Day in the cytosol Day. UDP-sulfoquinovose synthase / sulfite:UDP-glucose sulfotransferase / sulfolipid biosynthesis protein (SQD1), encoded by SQD1 [AT4G33030].
- Diacylglycerol Day + UDP-6-sulfoquinovose Day -> Sulfoquinovosyldiacylglycerol Day + UDP Day in the cytosol Day. UDP-sulfoquinovose:DAG sulfoquinovosyltransferase (sulfolipid synthase) (SQD2), encoded by CALS1 [AT1G05570] or AT1G11880 or AT1G14070 or FUT6 [AT1G14080] or EBS3 [AT1G16900] or EBS1 [AT1G71220] or FUT13 [AT1G71990] or AT1G78800 or FUT2 [AT2G03210] or CALS5 [AT2G13680] or FUT10 [AT2G15350] or FUT5 [AT2G15370] or LEW3 [AT2G40190] or AT2G44660 or GAUT9 [AT3G02350] or QUA1 [AT3G25140] or SQD2 [AT5G01220] or ALG10 [AT5G02410] or AT5G14850 or PNT1 [AT5G22130] or AT5G38460.
- Pelargonidin Day + UDP-glucose Day -> Pelargonidin 3-O-glucoside Day + UDP Day in the cytosol Day. UDP-glucoronosyl/UDP-glucosyl transferase family protein, no gene assigned.
- Pelargonidin 3-O-glucoside Day + UDP-glucose Day -> Pelargonin Day + UDP Day in the cytosol Day. UDP-glucoronosyl/UDP-glucosyl transferase family protein  [SP:sp:UGAGT_ARATH], encoded by AT4G14090.
- Kaempferol Day + UDP-glucose Day -> Kaempferol 3-O-glucoside Day + UDP Day in the cytosol Day. UDP-glucoronosyl/UDP-glucosyl transferase family protein, encoded by UGT78D2 [AT5G17050].
- UDP-glucose Day -> Cellulose_c Day + UDP Day in the cytosol Day. cellulose synthase, encoded by CESA9 [AT2G21770] or CESA10 [AT2G25540] or IRX1 [AT4G18780] or CESA1 [AT4G32410] or CESA2 [AT4G39350] or CEV1 [AT5G05170] or CESA5 [AT5G09870] or IRX3 [AT5G17420] or CESA4 [AT5G44030] or CESA6 [AT5G64740].
- UDP-glucose Day + Zeatin Day -> UDP Day + trans-Zeatin-7-beta-D-glucoside Day in the cytosol Day. UGT76C2 (UDP-glucosyl transferase 76C2); UDP-glycosyltransferase/ transferase, transferring glycosyl groups  [SP:sp:CNGT2_ARATH], encoded by UGT76C2 [AT5G05860] or UGT76C1 [AT5G05870].
- Dihydrozeatin Day + UDP-glucose Day -> Dihydrozeatin-O-glucoside Day + UDP Day in the cytosol Day. ATUGT85A1/UGT85A1 (UDP-GLUCOSYL TRANSFERASE 85A1); UDP-glycosyltransferase/ glucuronosyltransferase/ transferase, transferring glycosyl groups / transferase, transferring hexosyl groups  [SP:sp:COGT2_ARATH], encoded by UGT85A1 [AT1G22400] or UGT73C1 [AT2G36750] or DOGT1 [AT2G36800].
- N-Acetyl-D-glucosamine 6-phosphate Day <-> N-Acetyl-D-glucosamine 1-phosphate Day in the cytosol Day. N-acetylglucosamine-phosphate mutase, encoded by DRT101 [AT5G18070].
- N-Acetyl-D-glucosamine 6-phosphate Day <-> N-Acetyl-alpha-D-glucosamine 1-phosphate Day in the cytosol Day. DRT101 (DNA-DAMAGE-REPAIR/TOLERATION 101); intramolecular transferase, phosphotransferases, encoded by DRT101 [AT5G18070].
- ATP_c Day + Cytidine Day -> ADP_c Day + CMP Day in the cytosol Day. R00513_c_Day, no gene assigned.
- Cytidine Day + UTP_c Day -> CMP Day + UDP Day in the cytosol Day. R00516_c_Day, no gene assigned.
- Cytidine Day + ITP Day -> CMP Day + IDP Day in the cytosol Day. R00962_c_Day, no gene assigned.
- Cytidine Day + dATP_c Day -> CMP Day + dADP Day in the cytosol Day. R01548_c_Day, no gene assigned.
- Cytidine Day + dGTP_c Day -> CMP Day + dGDP Day in the cytosol Day. R02091_c_Day, no gene assigned.
- Cytidine Day + dTTP_c Day -> CMP Day + dTDP Day in the cytosol Day. R02096_c_Day, no gene assigned.
- Cytidine Day + dCTP_c Day -> CMP Day + dCDP Day in the cytosol Day. R02371_c_Day, no gene assigned.
- Cytidine Day + dUTP Day -> CMP Day + dUDP Day in the cytosol Day. R02372_c_Day, no gene assigned.
- R-S-Alanylglycine Day -> Glycine_c Day + R-S-Alanine Day in the cytosol Day. peptidase M1 family protein, encoded by LAP1 [AT2G24200] or AT4G30910 or LAP2 [AT4G30920].
- alpha-D-Glucose 6-phosphate_c Day <-> beta-D-Glucose 6-phosphate Day in the cytosol Day. glucose-6-phosphate isomerase, cytosolic (GPI) (phosphoglucose isomerase) (PGI) (phosphohexose isomerase) (PHI) (sp|P34795), no gene assigned.
- L-Arginine Day -> Agmatine Day + CO2_c Day in the cytosol Day. arginine decarboxylase 1 (SPE1) (ARGDC), encoded by ADC1 [AT2G16500] or ADC2 [AT4G34710].
- GDP Day + Thioredoxin Day -> H2O_c Day + Oxidized thioredoxin Day + dGDP Day in the cytosol Day. ribonucleoside-diphosphate reductase small chain, putative / ribonucleotide reductase, putative, encoded by RNR1 [AT2G21790] or RNR2A [AT3G23580] or TSO2 [AT3G27060].
- 3'-Phosphoadenylyl sulfate Day + Thioredoxin Day -> Adenosine 3',5'-bisphosphate Day + Oxidized thioredoxin Day + Sulfite Day in the cytosol Day. phosphoadenosine phosphosulfate reductase, no gene assigned.
- L-Aspartate_c Day -> CO2_c Day + beta-Alanine Day in the cytosol Day. glutamate decarboxylase 2 (GAD 2), no gene assigned.
- Carbamoyl phosphate Day + L-Aspartate_c Day -> N-Carbamoyl-L-aspartate Day + Orthophosphate_c Day in the cytosol Day. aspartate carabmoyltransferase, chloroplast / aspartate transcarbamylase / ATCase (PYRB), encoded by PYRB [AT3G20330].
- ATP_c Day + L-Aspartate_c Day + tRNA(Asn)_c Day -> AMP_c Day + L-Aspartyl-tRNA(Asn)_c Day + Pyrophosphate_c Day in the cytosol Day. aspartyl-tRNA synthetase, putative / aspartate--tRNA ligase, putative, no gene assigned.
- ATP_c Day + L-Aspartate_c Day + tRNA(Asp) Day -> AMP_c Day + L-Aspartyl-tRNA(Asp) Day + Pyrophosphate_c Day in the cytosol Day. aspartyl-tRNA synthetase, putative / aspartate--tRNA ligase, putative, no gene assigned.
- D-Ribulose 5-phosphate Day -> 3,4-Dihydroxy-2-butanone 4-phosphate Day + Formate Day in the cytosol Day. riboflavin biosynthesis protein, putative, encoded by RIBA2 [AT2G22450] or RIBA3 [AT5G59750].
- 3,4-Dihydroxy-2-butanone 4-phosphate Day -> 6,7-Dimethyl-8-(1-D-ribityl)lumazine Day + 2 H2O_c Day + Orthophosphate_c Day in the cytosol Day. R04457_c_Day, encoded by COS1 [AT2G44050].
- 2 6,7-Dimethyl-8-(1-D-ribityl)lumazine Day -> Riboflavin_c Day in the cytosol Day. lumazine-binding family protein, encoded by AT2G20690.
- L-Glutamate 5-semialdehyde Day <-> (S)-1-Pyrroline-5-carboxylate Day in the cytosol Day. non enzymatic reaction, encoded by NF.
- 3alpha,7alpha-Dihydroxy-5beta-cholestanoyl-CoA Day + FAD Day -> 3alpha,7alpha-Dihydroxy-5beta-cholest-24-enoyl-CoA Day + FADH2 Day in the cytosol Day. 3-oxo-5-alpha-steroid 4-dehydrogenase, putative / steroid 5-alpha-reductase, putative, encoded by DET2 [AT2G38050].
- 3alpha,7alpha,12alpha-Trihydroxy-5beta-cholestanoyl-CoA Day + FAD Day -> 3alpha,7alpha,12alpha-Trihydroxy-5beta-cholest-24-enoyl-CoA Day + FADH2 Day in the cytosol Day. 3-oxo-5-alpha-steroid 4-dehydrogenase, putative / steroid 5-alpha-reductase, putative, encoded by DET2 [AT2G38050].
- FAD Day + (6Z,9Z,12Z,15Z,18Z,21Z)-Tetracosahexaenoyl-CoA Day -> FADH2 Day + (2E,6Z,9Z,12Z,15Z,18Z,21Z)-Tetracosahepta-2,6,9,12,15,18,21-enoyl-CoA Day in the cytosol Day. ACX3 (ACYL-COA OXIDASE 3); acyl-CoA oxidase, encoded by ACX3 [AT1G06290] or ACX6 [AT1G06310] or ACX5 [AT2G35690] or ACX4 [AT3G51840] or ACX1 [AT4G16760] or ACX2 [AT5G65110].
- FAD Day + (6Z,9Z,12Z,15Z,18Z)-Tetracosapentaenoyl-CoA Day -> FADH2 Day + (2E,6Z,9Z,12Z,15Z,18Z)-Tetracosahexa-2,6,9,12,15,18-enoyl-CoA Day in the cytosol Day. ACX3 (ACYL-COA OXIDASE 3); acyl-CoA oxidase, encoded by ACX3 [AT1G06290] or ACX6 [AT1G06310] or ACX5 [AT2G35690] or ACX4 [AT3G51840] or ACX1 [AT4G16760] or ACX2 [AT5G65110].
- GDP-mannose Day -> GDP Day in the cytosol Day. xyloglucan fucosyltransferase, putative (FUT7), encoded by CALS1 [AT1G05570] or AT1G11880 or AT1G14070 or FUT6 [AT1G14080] or EBS3 [AT1G16900] or EBS1 [AT1G71220] or FUT13 [AT1G71990] or AT1G78800 or FUT2 [AT2G03210] or CALS5 [AT2G13680] or FUT10 [AT2G15350] or FUT5 [AT2G15370] or LEW3 [AT2G40190] or AT2G44660 or GAUT9 [AT3G02350] or QUA1 [AT3G25140] or SQD2 [AT5G01220] or ALG10 [AT5G02410] or AT5G14850 or PNT1 [AT5G22130] or AT5G38460.
- GDP-mannose Day <-> GDP-L-galactose Day in the cytosol Day. GME (GDP-D-MANNOSE 3',5'-EPIMERASE), GDP-mannose 3,5-epimerase, NAD binding , catalytic, encoded by GME [AT5G28840].
- GDP-L-gulose Day <-> GDP-L-galactose Day in the cytosol Day. GME (GDP-D-MANNOSE 3',5'-EPIMERASE); GDP-mannose 3,5-epimerase/ NAD binding / catalytic, encoded by GME [AT5G28840].
- GDP-mannose Day <-> GDP-L-gulose Day in the cytosol Day. GME (GDP-D-MANNOSE 3',5'-EPIMERASE); GDP-mannose 3,5-epimerase/ NAD binding / catalytic, encoded by GME [AT5G28840].
- S-Adenosyl-L-methionine Day -> CO2_c Day + S-Adenosylmethioninamine Day in the cytosol Day. adenosylmethionine decarboxylase family protein, encoded by SAMDC [AT3G02470] or AT3G25570 or AT5G15950 or BUD2 [AT5G18930].
- Putrescine Day + S-Adenosylmethioninamine Day -> 5'-Methylthioadenosine Day + Spermidine Day in the cytosol Day. spermidine synthase 1 (SPDSYN1) / putrescine aminopropyltransferase 1, encoded by SPDS1 [AT1G23820] or SPDS2 [AT1G70310].
- S-Adenosylmethioninamine Day + Spermidine Day <-> 5'-Methylthioadenosine Day + Spermine Day in the cytosol Day. spermidine synthase 1 (SPDSYN1) / putrescine aminopropyltransferase 1, no gene assigned.
- Cadaverine Day + S-Adenosylmethioninamine Day -> 5'-Methylthioadenosine Day + Aminopropylcadaverine Day in the cytosol Day. SPDS1 (SPERMIDINE SYNTHASE 1), encoded by SPDS1 [AT1G23820] or SPDS2 [AT1G70310].
- S-Adenosyl-L-methionine Day -> 1-Aminocyclopropane-1-carboxylate Day + 5'-Methylthioadenosine Day in the cytosol Day. 1-aminocyclopropane-1-carboxylate synthase 2 / ACC synthase 2 (ACS2) (ACC1), encoded by ACS4 [AT2G22810] or ACS9 [AT3G49700] or ACS1 [AT3G61510] or ACS8 [AT4G37770] or ACS5 [AT5G65800].
- 2-Hexaprenyl-3-methyl-5-hydroxy-6-methoxy-1,4-benzoquinone Day + S-Adenosyl-L-methionine Day -> S-Adenosyl-L-homocysteine Day + Ubiquinone_c Day in the cytosol Day. hexaprenyldihydroxybenzoate methyltransferase, no gene assigned.
- 2 S-Adenosyl-L-methionine Day + Uroporphyrinogen III Day -> Precorrin 2 Day + 2 S-Adenosyl-L-homocysteine Day in the cytosol Day. urophorphyrin III methylase (gb|AAB92676.1), encoded by UPM1 [AT5G40850].
- N-Methyltyramine Day + S-Adenosyl-L-methionine Day -> Hordenine Day + S-Adenosyl-L-homocysteine Day in the cytosol Day. protein arginine N-methyltransferase family protein, encoded by AT1G50000 or PRMT1A [AT2G19670] or DIM1A [AT2G47420] or AT3G13180 or PRMT6 [AT3G20020] or AT3G27180 or PRMT7 [AT4G16570] or PRMT11 [AT4G29510] or AT5G57300 or DIM1B [AT5G66360].
- Magnesium protoporphyrin Day + S-Adenosyl-L-methionine Day -> Magnesium protoporphyrin monomethyl ester Day + S-Adenosyl-L-homocysteine Day in the cytosol Day. magnesium-protoporphyrin O-methyltransferase, putative / magnesium-protoporphyrin IX methyltransferase, putative, no gene assigned.
- 3-Hexaprenyl-4,5-dihydroxybenzoate Day + S-Adenosyl-L-methionine Day -> 3-Hexaprenyl-4-hydroxy-5-methoxybenzoate Day + S-Adenosyl-L-homocysteine Day in the cytosol Day. hexaprenyldihydroxybenzoate methyltransferase, no gene assigned.
- 2-Hydroxyestradiol-17beta Day + S-Adenosyl-L-methionine Day -> 2-Methoxyestradiol-17beta Day + S-Adenosyl-L-homocysteine Day in the cytosol Day. protein arginine N-methyltransferase family protein, encoded by AT1G50000 or PRMT1A [AT2G19670] or DIM1A [AT2G47420] or AT3G13180 or PRMT6 [AT3G20020] or AT3G27180 or PRMT7 [AT4G16570] or PRMT11 [AT4G29510] or AT5G57300 or DIM1B [AT5G66360].
- S-Adenosyl-L-methionine Day + Selenomethionine Day -> S-Adenosyl-L-homocysteine Day + Se-Methylselenomethionine Day in the cytosol Day. methionine S-methyltransferase (gb|AAD49574.1), encoded by MMT [AT5G49810].
- DNA cytosine Day + S-Adenosyl-L-methionine Day -> DNA 5-methylcytosine Day + S-Adenosyl-L-homocysteine Day in the cytosol Day. DNA (cytosine-5-)-methyltransferase, putative, encoded by CMT3 [AT1G69770] or AT4G08990 or MEE57 [AT4G13610] or DMT2 [AT4G14140] or DNMT2 [AT5G25480] or MET1 [AT5G49160].
- 2-Octaprenyl-6-methoxy-1,4-benzoquinone Day + S-Adenosyl-L-methionine Day -> 2-Octaprenyl-3-methyl-6-methoxy-1,4-benzoquinone Day + S-Adenosyl-L-homocysteine Day in the cytosol Day. UbiE/COQ5 methyltransferase family protein, encoded by AT1G50000 or PRMT1A [AT2G19670] or DIM1A [AT2G47420] or AT3G13180 or PRMT6 [AT3G20020] or AT3G27180 or PRMT7 [AT4G16570] or PRMT11 [AT4G29510] or AT5G57300 or DIM1B [AT5G66360].
- ATP_c Day + L-Proline Day + tRNA(Pro)_c Day -> AMP_c Day + L-Prolyl-tRNA(Pro)_c Day + Pyrophosphate_c Day in the cytosol Day. tRNA synthetase class II (G, H, P and S) family protein, encoded by OVA6 [AT5G52520].
- ATP_c Day + Carbamate Day -> ADP_c Day + Carbamoyl phosphate Day in the cytosol Day. ATP:carbamate phosphotransferase, no gene assigned.
- Dethiobiotin Day -> Biotin_c Day in the cytosol Day. biotin synthase (BioB) (BIO2), no gene assigned.
- Dethiobiotin Day + 2 S-Adenosyl-L-methionine Day -> 2 5'-Deoxyadenosine Day + Biotin_c Day + 2 L-Methionine Day in the cytosol Day. Dethiobiotin:sulfur sulfurtransferase, encoded by BIO2 [AT2G43360].
- ATP_c Day + Pyridoxal Day -> ADP_c Day + Pyridoxal phosphate Day in the cytosol Day. pfkB type carbohydrate kinase protein family, encoded by SOS4 [AT5G37850].
- ATP_c Day + Thiamin_c Day -> AMP_c Day + Thiamin diphosphate_c Day in the cytosol Day. thiamin pyrophosphokinase, putative, no gene assigned.
- ATP_c Day + (R)-5-Diphosphomevalonate Day -> ADP_c Day + CO2_c Day + Isopentenyl diphosphate Day + Orthophosphate_c Day in the cytosol Day. mevalonate diphosphate decarboxylase (MVD1), encoded by MVD1 [AT2G38700] or AT3G54250.
- Isopentenyl diphosphate Day <-> Dimethylallyl diphosphate Day in the cytosol Day. isopentenyl-diphosphate delta-isomerase II / isopentenyl diphosphate:dimethylallyl diphosphate isomerase II (IPP2), encoded by IPP2 [AT3G02780] or IPP1 [AT5G16440].
- Dimethylallyl diphosphate Day + Isopentenyl diphosphate Day -> Geranyl diphosphate Day + Pyrophosphate_c Day in the cytosol Day. geranylgeranyl pyrophosphate synthase, putative / GGPP synthetase, putative / farnesyltranstransferase, putative, encoded by GGPS2 [AT2G23800] or GGPS1 [AT4G36810].
- Geranyl diphosphate Day + Isopentenyl diphosphate Day -> Pyrophosphate_c Day + trans,trans-Farnesyl diphosphate Day in the cytosol Day. geranylgeranyl pyrophosphate synthase, putative / GGPP synthetase, putative / farnesyltranstransferase, putative, encoded by GGPS2 [AT2G23800] or GGPS1 [AT4G36810].
- 2 trans,trans-Farnesyl diphosphate Day -> H+_c Day + Presqualene diphosphate Day + Pyrophosphate_c Day in the cytosol Day. farnesyl-diphosphate farnesyltransferase 1 / squalene synthase 1 (SQS1), encoded by SQS1 [AT4G34640] or SQS2 [AT4G34650].
- Isopentenyl diphosphate Day + trans,trans-Farnesyl diphosphate Day -> Geranylgeranyl diphosphate Day + Pyrophosphate_c Day in the cytosol Day. geranylgeranyl pyrophosphate synthase, putative / GGPP synthetase, putative / farnesyltranstransferase, putative, encoded by GGPS2 [AT2G23800] or GGPS1 [AT4G36810].
- Geranylgeranyl diphosphate Day -> ent-Copalyl diphosphate Day in the cytosol Day. copalyl diphosphate synthase / CPS / ent-kaurene synthetase A (GA1), encoded by GA1 [AT4G02780].
- ent-Copalyl diphosphate Day -> Pyrophosphate_c Day + ent-Kaurene Day in the cytosol Day. ent-kaurene synthase / ent-kaurene synthetase B (KS) (GA2), encoded by GA2 [AT1G79460].
- Geranylgeranyl diphosphate Day -> Phytoene Day in the cytosol Day. PSY (PHYTOENE SYNTHASE); geranylgeranyl-diphosphate geranylgeranyltransferase, encoded by PSY [AT5G17230].
- Phytoene Day -> Hydrogen Day + Phytofluene Day in the cytosol Day. phytoene dehydrogenase, chloroplast / phytoene desaturase (PDS), encoded by PDS3 [AT4G14210].
- Phytofluene Day <-> zeta-Carotene Day in the cytosol Day. phytoene dehydrogenase, chloroplast / phytoene desaturase (PDS), encoded by PDS3 [AT4G14210].
- zeta-Carotene Day -> Hydrogen Day + Neurosporene Day in the cytosol Day. zeta-carotene desaturase (ZDS1) / carotene 7,8-desaturase, encoded by ZDS [AT3G04870].
- Neurosporene Day -> alpha-Zeacarotene Day in the cytosol Day. lycopene epsilon cyclase, encoded by CYP78A8 [AT1G01190] or CYP86A4 [AT1G01600] or CYP77B1 [AT1G11600] or CYP71A18 [AT1G11610] or CYP71B28 [AT1G13090] or CYP71B29 [AT1G13100] or CYP78A5 [AT1G13710] or CYP71A12 [AT2G30750] or CYP71A13 [AT2G30770] or LYC [AT3G10230] or CYP90D1 [AT3G13730] or CYP71B16 [AT3G26150] or CYP71B17 [AT3G26160] or CYP71B19 [AT3G26170] or CYP71B21 [AT3G26190] or CYP71B22 [AT3G26200] or CYP71B23 [AT3G26210] or CYP71B3 [AT3G26220] or CYP71B24 [AT3G26230] or CYP71B25 [AT3G26270] or CYP71B4 [AT3G26280] or CYP71B26 [AT3G26290] or CYP71B34 [AT3G26300] or CYP71B35 [AT3G26310] or CYP71B36 [AT3G26320] or PAD3 [AT3G26830] or BR6OX2 [AT3G30180] or CYP71B38 [AT3G44250] or BT2 [AT3G48360] or CYP76G1 [AT3G52970] or CYP71B5 [AT3G53280] or CYP71B30P [AT3G53290] or CYP71B31 [AT3G53300] or CYP94D2 [AT3G56630] or DES-1-LIKE [AT4G04930] or CYP71A19 [AT4G13290] or CYP71A20 [AT4G13310] or CYP705A2 [AT4G15350] or CYP705A3 [AT4G15360] or CYP82C4 [AT4G31940] or FAH1 [AT4G36220] or ROT3 [AT4G36380] or CYP81H1 [AT4G37310] or CYP81D5 [AT4G37320] or CYP81D4 [AT4G37330] or CYP81D3 [AT4G37340] or CYP81D2 [AT4G37360] or CYP81D8 [AT4G37370] or CYP81F3 [AT4G37400] or CYP81F4 [AT4G37410] or CYP91A2 [AT4G37430] or CYP84A4 [AT5G04330] or CYP77A9 [AT5G04630] or CYP77A4 [AT5G04660] or CPD [AT5G05690] or CYP78A7 [AT5G09970] or CYP86B1 [AT5G23190] or CYP71A15 [AT5G24950] or CYP71A14 [AT5G24960] or CYP71B11 [AT5G25120] or CYP71B12 [AT5G25130] or CYP71B13 [AT5G25140] or CYP71B14 [AT5G25180] or CYP81D1 [AT5G36220] or BR6OX1 [AT5G38970] or CYP71A16 [AT5G42590] or CYP96A4 [AT5G52320] or LUT2 [AT5G57030] or CYP81F2 [AT5G57220] or CYP71B10 [AT5G57260] or CYP86A1 [AT5G58860].
- alpha-Zeacarotene Day -> delta-Carotene Day in the cytosol Day. zeta-carotene desaturase (ZDS1) / carotene 7,8-desaturase, encoded by ZDS [AT3G04870].
- delta-Carotene Day -> alpha-Carotene Day in the cytosol Day. lycopene beta cyclase (LYC), encoded by CYP78A8 [AT1G01190] or CYP86A4 [AT1G01600] or CYP77B1 [AT1G11600] or CYP71A18 [AT1G11610] or CYP71B28 [AT1G13090] or CYP71B29 [AT1G13100] or CYP78A5 [AT1G13710] or CYP71A12 [AT2G30750] or CYP71A13 [AT2G30770] or LYC [AT3G10230] or CYP90D1 [AT3G13730] or CYP71B16 [AT3G26150] or CYP71B17 [AT3G26160] or CYP71B19 [AT3G26170] or CYP71B21 [AT3G26190] or CYP71B22 [AT3G26200] or CYP71B23 [AT3G26210] or CYP71B3 [AT3G26220] or CYP71B24 [AT3G26230] or CYP71B25 [AT3G26270] or CYP71B4 [AT3G26280] or CYP71B26 [AT3G26290] or CYP71B34 [AT3G26300] or CYP71B35 [AT3G26310] or CYP71B36 [AT3G26320] or PAD3 [AT3G26830] or BR6OX2 [AT3G30180] or CYP71B38 [AT3G44250] or BT2 [AT3G48360] or CYP76G1 [AT3G52970] or CYP71B5 [AT3G53280] or CYP71B30P [AT3G53290] or CYP71B31 [AT3G53300] or CYP94D2 [AT3G56630] or DES-1-LIKE [AT4G04930] or CYP71A19 [AT4G13290] or CYP71A20 [AT4G13310] or CYP705A2 [AT4G15350] or CYP705A3 [AT4G15360] or CYP82C4 [AT4G31940] or FAH1 [AT4G36220] or ROT3 [AT4G36380] or CYP81H1 [AT4G37310] or CYP81D5 [AT4G37320] or CYP81D4 [AT4G37330] or CYP81D3 [AT4G37340] or CYP81D2 [AT4G37360] or CYP81D8 [AT4G37370] or CYP81F3 [AT4G37400] or CYP81F4 [AT4G37410] or CYP91A2 [AT4G37430] or CYP84A4 [AT5G04330] or CYP77A9 [AT5G04630] or CYP77A4 [AT5G04660] or CPD [AT5G05690] or CYP78A7 [AT5G09970] or CYP86B1 [AT5G23190] or CYP71A15 [AT5G24950] or CYP71A14 [AT5G24960] or CYP71B11 [AT5G25120] or CYP71B12 [AT5G25130] or CYP71B13 [AT5G25140] or CYP71B14 [AT5G25180] or CYP81D1 [AT5G36220] or BR6OX1 [AT5G38970] or CYP71A16 [AT5G42590] or CYP96A4 [AT5G52320] or LUT2 [AT5G57030] or CYP81F2 [AT5G57220] or CYP71B10 [AT5G57260] or CYP86A1 [AT5G58860].
- delta-Carotene Day -> epsilon-Carotene Day in the cytosol Day. LUT2 (LUTEIN DEFICIENT 2); lycopene epsilon cyclase, encoded by LUT2 [AT5G57030].
- Geranyl diphosphate Day -> Pyrophosphate_c Day + (-)-alpha-Pinene Day in the cytosol Day. terpene synthase/cyclase family protein, encoded by TPS02 [AT4G16730].
- Geranyl diphosphate Day -> Pyrophosphate_c Day + (-)-beta-Pinene Day in the cytosol Day. terpene synthase/cyclase family protein, encoded by TPS02 [AT4G16730].
- ATP_c Day + Dimethylallyl diphosphate Day -> Isopentenyladenosine-5'-triphosphate Day + Pyrophosphate_c Day in the cytosol Day. ATIPT6 (Arabidopsis thaliana isopentenyltransferase 6); adenylate dimethylallyltransferase  [SP:tr:Q9C6L1_ARATH], encoded by IPT6 [AT1G25410] or IPT1 [AT1G68460] or IPT8 [AT3G19160] or IPT7 [AT3G23630] or IPT3 [AT3G63110] or IPT4 [AT4G24650] or IPT5 [AT5G19040].
- Isopentenyladenosine-5'-triphosphate Day + Oxygen_c Day + Reduced flavoprotein Day -> H2O_c Day + Oxidized flavoprotein Day + trans-Zeatin riboside triphosphate Day in the cytosol Day. CYP735A2 (cytochrome P450, family 735, subfamily A, polypeptide 2); oxygen binding  [SP:tr:Q9ZW95_ARATH], encoded by CYP735A2 [AT1G67110] or CYP735A1 [AT5G38450].
- ATP_c Day + D-Gluconic acid Day -> 6-Phospho-D-gluconate Day + ADP_c Day in the cytosol Day. shikimate kinase family protein, encoded by AT2G16790.
- ATP_c Day + L-Homoserine Day -> ADP_c Day + O-Phospho-L-homoserine Day in the cytosol Day. homoserine kinase (HSK), encoded by HSK [AT2G17265].
- ATP_c Day + Pyridoxine Day -> ADP_c Day + Pyridoxine phosphate Day in the cytosol Day. pfkB type carbohydrate kinase protein family, encoded by SOS4 [AT5G37850].
- ATP_c Day + D-Glucosamine Day -> ADP_c Day + D-Glucosamine 6-phosphate Day in the cytosol Day. hexokinase, putative, no gene assigned.
- ATP_c Day + (R)-Mevalonate Day -> ADP_c Day + (R)-5-Phosphomevalonate Day in the cytosol Day. mevalonate kinase, encoded by MK [AT5G27450].
- ATP_c Day + (R)-5-Phosphomevalonate Day -> ADP_c Day + (R)-5-Diphosphomevalonate Day in the cytosol Day. GHMP kinase family protein, encoded by AT1G31910.
- ATP_c Day + Shikimate Day -> ADP_c Day + Shikimate 3-phosphate Day in the cytosol Day. shikimate kinase, putative, encoded by SK1 [AT2G21940] or SK2 [AT4G39540].
- ATP_c Day + Pyridoxamine Day -> ADP_c Day + Pyridoxamine phosphate Day in the cytosol Day. pfkB type carbohydrate kinase protein family, encoded by SOS4 [AT5G37850].
- ATP_c Day + L-Tyrosine Day + tRNA(Tyr)_c Day -> AMP_c Day + L-Tyrosyl-tRNA(Tyr)_c Day + Pyrophosphate_c Day in the cytosol Day. tRNA synthetase class I (W and Y) family protein, encoded by AT2G33840 or EMB2768 [AT3G02660].
- O-Acetyl-L-serine Day + Thiosulfate Day -> Acetate_c Day + S-Sulfo-L-cysteine Day in the cytosol Day. pyridoxal-5'-phosphate-dependent enzyme, beta family protein, encoded by AT1G55880 or OASB [AT2G43750] or MTO1 [AT3G01120] or CS26 [AT3G03630] or CYSD1 [AT3G04940] or OASA2 [AT3G22460] or CYSC1 [AT3G61440] or DES1 [AT5G28030].
- O-Acetyl-L-serine Day + Selenide Day -> Acetate_c Day + Selenocysteine Day in the cytosol Day. pyridoxal-5'-phosphate-dependent enzyme, beta family protein, encoded by AT1G55880 or OASB [AT2G43750] or CS26 [AT3G03630] or CYSD1 [AT3G04940] or OASA2 [AT3G22460] or CYSC1 [AT3G61440] or DES1 [AT5G28030].
- O-Phosphorylhomoserine Day + Selenocysteine Day -> Orthophosphate_c Day + Selenocystathionine Day in the cytosol Day. cystathionine gamma-synthase, chloroplast / O-succinylhomoserine (Thiol)-lyase (CGS), encoded by MTO1 [AT3G01120].
- O-Acetylhomoserine Day + Selenocysteine Day -> Acetate_c Day + Selenocystathionine Day in the cytosol Day. cystathionine gamma-synthase, chloroplast / O-succinylhomoserine (Thiol)-lyase (CGS), encoded by MTO1 [AT3G01120].
- O-Succinylhomoserine Day + Selenocysteine Day -> Selenocystathionine Day + Succinate_c Day in the cytosol Day. cystathionine gamma-synthase, chloroplast / O-succinylhomoserine (Thiol)-lyase (CGS), encoded by MTO1 [AT3G01120].
- 2-Aminoacrylate Day + 3'-Phosphoadenylyl sulfate Day -> Adenosine 3',5'-bisphosphate Day + L-Cysteate Day in the cytosol Day. steroid sulfotransferase, putative, encoded by SOT12 [AT2G03760].
- L-Cysteate Day -> CO2_c Day + Taurine Day in the cytosol Day. glutamate decarboxylase 2 (GAD 2), no gene assigned.
- Taurine Day + (5-L-Glutamyl)-peptide Day -> 5-L-Glutamyl-taurine Day + Peptide Day in the cytosol Day. gamma-glutamyltranspeptidase family protein, encoded by GGT1 [AT4G39640].
- ATP_c Day + L-Glutamine_c Day + tRNA(Gln)_c Day -> AMP_c Day + Glutaminyl-tRNA(Gln)_c Day + Pyrophosphate_c Day in the cytosol Day. glutamine-tRNA ligase, putative / glutaminyl-tRNA synthetase, putative / GlnRS, putative, encoded by OVA9 [AT1G25350].
- <-> 3 Nitrate_c Day in the cytosol Day. NITRATE REDUCTASE 1, encoded by NIA1 [AT1G77760].
- -> Sulfate_c Day in the cytosol Day. sulfate permease (See Genes/transporteres worksheet), encoded by SULTR1;3 [AT1G22150] or SULTR1;2 [AT1G78000].
- NADP+ Day + (S)-Malate_p Day -> CO2_p Day + NADPH Day + Pyruvate_p Day in the plastid Day. malate oxidoreductase, putative, encoded by NAD-ME2 [AT4G00570].
- CO2_p Day + D-Ribulose 1,5-bisphosphate Day + H2O_p Day -> 2 3-Phospho-D-glycerate_p Day in the plastid Day. ribulose bisphosphate carboxylase small chain 1A / RuBisCO small subunit 1A (RBCS-1A) (ATS1A), encoded by rbcL [ARTHCP030] or RBCS1A [AT1G67090] or RBCS3B [AT5G38410] or RBCS2B [AT5G38420] or RBCS1B [AT5G38430].
- 3-Phospho-D-glycerate_p Day + ATP_p Day <-> 3-Phospho-D-glyceroyl phosphate Day + ADP_p Day in the plastid Day. phosphoglycerate kinase, putative, encoded by AT1G56190 or PGK [AT1G79550] or PGK1 [AT3G12780].
- NAD+ Day + Orthophosphate_p Day + (2R)-2-Hydroxy-3-(phosphonooxy)-propanal_p Day <-> 3-Phospho-D-glyceroyl phosphate Day + H+_p Day + NADH Day in the plastid Day. glyceraldehyde 3-phosphate dehydrogenase A, chloroplast (GAPA) / NADP-dependent glyceraldehydephosphate dehydrogenase subunit A, encoded by GAPA-2 [AT1G12900] or GAPC2 [AT1G13440] or GAPCP-2 [AT1G16300] or GAPB [AT1G42970] or GAPCP-1 [AT1G79530] or GAPC1 [AT3G04120].
- NADP+ Day + Orthophosphate_p Day + (2R)-2-Hydroxy-3-(phosphonooxy)-propanal_p Day <-> 3-Phospho-D-glyceroyl phosphate Day + H+_p Day + NADPH Day in the plastid Day. glyceraldehyde 3-phosphate dehydrogenase, chloroplast, putative / NADP-dependent glyceraldehydephosphate dehydrogenase, putative, no gene assigned.